Galactose metabolism in an organism or community that the file does not name
Subsystem of SRR9221901.asm1 (Gibbons-Lab/2021_microbiome_course_data), a genome-scale metabolic model of an organism or community that the file does not name. It holds 7 reactions and 7 genes.
The model file names no subsystems; reactions are grouped by the subsystem or pathway that their identifiers have in BiGG, VMH, KEGG or MetaCyc, so a group may be only a fragment of its pathway.

1. Galactose-6-phosphate isomerase (GAL6PI)
   D-Galactose 6-phosphate ⇌ D-Tagatose 6-phosphate  (cytosol)
   Genes: k141_50_23

2. CT6PT
   CTP + D-Tagatose 6-phosphate → CDP + H+ + D-Tagatose 1,6-biphosphate  (cytosol)
   Genes: k141_116_14 or k141_82_1

3. IT6PT
   ITP + D-Tagatose 6-phosphate → H+ + IDP + D-Tagatose 1,6-biphosphate  (cytosol)
   Genes: k141_20_69

4. UT6PT
   D-Tagatose 6-phosphate + UTP → H+ + D-Tagatose 1,6-biphosphate + UDP  (cytosol)
   Genes: k141_116_14 or k141_82_1

5. Aldose 1-epimerase (galactose) (GALM2), EC 5.1.3.3
   Beta D-Galactose → D-Galactose  (cytosol)
   Genes: k141_128_10

6. Galactose 1 phosphate uridylyltransferase (GALT), EC 2.7.7.10, 2.7.7.64
   Alpha-D-Galactose 1-phosphate + H+ + UTP ⇌ Diphosphate + UDPgalactose  (cytosol)
   Genes: k141_70_272

7. Raffinose galactohydrolase (RAFGH), EC 3.2.1.22
   H2O + Raffinose → D-Galactose + Sucrose  (cytosol)
   Genes: k141_51_20